Pentose phosphate pathway in Streptococcus sp. FDAARGOS_521
Subsystem of 2420309.3 (emmamglass/PATHGENN), a genome-scale metabolic model of Streptococcus sp. FDAARGOS_521. It holds 18 reactions and 29 genes.
The model file names no subsystems; reactions are grouped by the subsystem or pathway that their identifiers have in BiGG, VMH, KEGG or MetaCyc, so a group may be only a fragment of its pathway.
Gene identifiers with a prefix, such as sag:SAG0118, appear to be sequence matches in KEGG and can belong to other species.

reaction | equation | compartment | EC | gene rule | PMID
Ribokinase | ATP + D-Ribose <=> ribose-5-phosphate + ADP + H+ | cytosol | 2.7.1.15 | sag:SAG0118 or mbj:KQ51_01759 or thq:T2812B_09120 or pvg:CRN77_11395 | -
5-phosphoribose pyrophosphorylase | ATP + ribose-5-phosphate <=> AMP + H+ + PRPP | cytosol | 2.7.6.1 | sag:SAG0018 or sag:SAG1097 | -
5-phosphoribose isomerase | ribose-5-phosphate <=> D-Ribulose5-phosphate | cytosol | 5.3.1.6 | sag:SAG1183 or sde:Sde_0612 | -
Erythrose-4-Phosphate Epimerase | D-Ribulose5-phosphate <=> D-Xylulose5-phosphate | cytosol | 5.1.3.1 | sag:SAG1776 | -
Transketolase | alpha-D-Ribose 5-phosphate + D-Xylulose5-phosphate <=> Sedoheptulose7-phosphate + Glyceraldehyde3-phosphate | cytosol | 2.2.1.1 | sak:SAK_0350 or apv:Apar_0129 or sag:SAG0199 or sag:SAG0200 | -
D-Fructose 6-phosphate:D-glyceraldehyde-3-phosphate glycolaldehyde transferase | D-Xylulose5-phosphate + D-Erythrose4-phosphate <=> Glyceraldehyde3-phosphate + 6-O-phosphonato-beta-D-fructofuranose | cytosol | 2.2.1.1 | sak:SAK_0350 or apv:Apar_0129 or sag:SAG0199 or sag:SAG0200 | -
2-Dehydro-3-Deoxy-D-Gluconate-6-Phosphate D-Glyceraldehyde-3-Phosphate-Lyase | 2-Keto-3-deoxy-6-phosphogluconate <=> Pyruvate + Glyceraldehyde3-phosphate | cytosol | 4.1.2.-, 4.1.2.14 | sag:SAG1907 or sag:SAG0700 | -
Transaldolase | Glyceraldehyde3-phosphate + Sedoheptulose7-phosphate <=> D-fructose-6-phosphate + D-Erythrose4-phosphate | cytosol | 2.2.1.2 | sda:GGS_0176 or sag:SAG1809 | -
2-Deoxy-D-Ribose-5-Phosphate Acetaldehyde-Lyase (D-Glyceraldehyde-3-Phosphate-Forming) | deoxyribose-5-phosphate <=> Acetaldehyde + Glyceraldehyde3-phosphate | cytosol | 4.1.2.4 | sag:SAG2070 | -
D-Arabino-Hex-3-Ulose-6-Phosphate Isomerase | D-arabino-6-Phospho-hex-3-ulose <=> 6-O-phosphonato-beta-D-fructofuranose | cytosol | 5.3.1.27 | mst:Msp_0247 | -
D-Xylulose 5-Phosphate D-Glyceraldehyde-3-Phosphate-Lyase (Adding Phosphate; Acetyl-Phosphate-Forming) | Phosphate + D-Xylulose5-phosphate => H2O + Glyceraldehyde3-phosphate + Acetylphosphate | cytosol | 4.1.2.22, 4.1.2.9 | sag:SAG1799 | -
Phosphogluconate Dehydrogenase (Decarboxylating) | NADP + 6-Phospho-D-gluconate <=> NADPH + CO2 + D-Ribulose5-phosphate | cytosol | 1.1.1.351, 1.1.1.44 | snu:SPNA45_01674 | -
ATP:2-dehydro-3-deoxy-D-gluconate 6-phosphotransferase | 2-keto-3-deoxygluconate + ATP <=> 2-Dehydro-3-deoxy-D-galactonate 6-phosphate + ADP + H+ | cytosol | 2.7.1.45 | sag:SAG0697 or sag:SAG1906 | -
ATP:(R)-glycerate 2-phosphotransferase | Glycerate + ATP <=> ADP + H+ + 2-Phospho-D-glycerate | cytosol | 2.7.1.-, 2.7.1.165, 2.7.1.31 | sag:SAG0793 or caer:CSV91_07250 | -
Phosphoglucomutase | Ribose 1-phosphate <=> alpha-D-Ribose 5-phosphate | cytosol | 5.4.2.2, 5.4.2.7 | stur:STURON_00823 or sag:SAG1182 or san:gbs1100 | -
Gluconokinase | GLCN + ATP <=> 6-Phospho-D-gluconate + ADP + H+ | cytosol | 2.7.1.12 | sfc:Spiaf_2196 | -
2-Deoxy-D-ribose 1-phosphate 1,5-phosphomutase | deoxyribose-1-phosphate <=> deoxyribose-5-phosphate | cytosol | 5.4.2.7 | sag:SAG1182 | -
Deoxyribokinase | deoxyribose-5-phosphate + ADP + H+ <=> Thyminose + ATP | cytosol | 2.7.1.15 | sag:SAG0118 or mbj:KQ51_01759 or thq:T2812B_09120 or pvg:CRN77_11395 | -

Genes: sag:SAG0118, mbj:KQ51_01759, thq:T2812B_09120, pvg:CRN77_11395, sag:SAG1776, sag:SAG0018, sag:SAG1097, sak:SAK_0350, apv:Apar_0129, sag:SAG0199, sag:SAG0200, sag:SAG1907, sag:SAG0700, sag:SAG0697, sag:SAG1906, sda:GGS_0176, sag:SAG1809, sag:SAG0793, caer:CSV91_07250, sag:SAG1183, sde:Sde_0612, stur:STURON_00823, sag:SAG1182, san:gbs1100, sfc:Spiaf_2196, mst:Msp_0247, sag:SAG1799, snu:SPNA45_01674, sag:SAG2070